Pathway: Degradation of aromatic compounds - Candidatus Chlorohelix allophototropha
KEGG pathway call01220
Organism: Candidatus Chlorohelix allophototropha (Prokaryotes > Bacteria > Chloroflexota > Chlorohelix)
The steps and any description are KEGG's general ones. This genome's genes are matched to them by orthology.
Class: Pathway map

Reactions
- trans-Cinnamate => cis-3-(3-Carboxyethenyl)-3,5-cyclohexadiene-1,2-diol. trans-Cinnamate + Oxygen + NADH + H+ <=> cis-3-(3-Carboxyethenyl)-3,5-cyclohexadiene-1,2-diol + NAD+ (R06783, EC 1.14.12.19). Catalysed by 3-phenylpropionate/trans-cinnamate dioxygenase ferredoxin component: OZ401_002228, OZ401_004078.
- 2-Carboxy-2,5-dihydro-5-oxofuran-2-acetate => 2-Oxo-2,3-dihydrofuran-5-acetate. 2-Carboxy-2,5-dihydro-5-oxofuran-2-acetate <=> 2-Oxo-2,3-dihydrofuran-5-acetate + CO2 (R03470, EC 4.1.1.44). Catalysed by 4-carboxymuconolactone decarboxylase: OZ401_003410.
- Phenylpropanoate => cis-3-(Carboxy-ethyl)-3,5-cyclo-hexadiene-1,2-diol. Phenylpropanoate + Oxygen + NADH + H+ <=> cis-3-(Carboxy-ethyl)-3,5-cyclo-hexadiene-1,2-diol + NAD+ (R06782, EC 1.14.12.19). Catalysed by 3-phenylpropionate/trans-cinnamate dioxygenase ferredoxin component: OZ401_002228, OZ401_004078.
- 1-Hydroxymethylnaphthalene => 1-Naphthaldehyde. 1-Hydroxymethylnaphthalene + NAD+ <=> 1-Naphthaldehyde + NADH + H+ (R06917, EC 1.1.1.1). Catalysed by alcohol dehydrogenase, propanol-preferring: OZ401_001369.
- (2-Naphthyl)methanol => 2-Naphthaldehyde. (2-Naphthyl)methanol + NAD+ <=> 2-Naphthaldehyde + NADH + H+ (R06927, EC 1.1.1.1). Catalysed by alcohol dehydrogenase, propanol-preferring: OZ401_001369.
